AGORA2 Staphylococcus aureus M1062: NAD metabolism
Organism: Staphylococcus aureus M1062
10 reactions and 8 genes.

1. NAD Kinase, EC 2.7.1.23
   ATP + Nicotinamide adenine dinucleotide -> ADP + proton + Nicotinamide adenine dinucleotide phosphate  (cytosol)
   Genes: WUY_RS08455

2. NAD kinase (dTTP), EC 2.7.1.23
   dTTP + Nicotinamide adenine dinucleotide -> dTDP + proton + Nicotinamide adenine dinucleotide phosphate  (cytosol)
   Genes: WUY_RS08455

3. Purine-Nucleoside Phosphorylase, EC 2.4.2.-, 2.4.2.1
   hydrogenphosphate + N-Ribosylnicotinamide <-> proton + Nicotinamide + alpha-D-Ribose 1-phosphate  (cytosol)
   Genes: WUY_RS04450 or WUY_RS14425

4. nicotinamidase, EC 3.5.1.19
   Water + Nicotinamide -> Nicotinate + Ammonium  (cytosol)
   Genes: WUY_RS13440

5. NAPRTase, EC 2.4.2.11
   proton + Nicotinate + 5-Phospho-alpha-D-ribose 1-diphosphate -> Nicotinate D-ribonucleotide + Diphosphate  (cytosol)
   Genes: WUY_RS13415

6. Nicotinate-Nucleotide Adenylyltransferase, EC 2.7.7.1, 2.7.7.18
   ATP + proton + Nicotinate D-ribonucleotide -> Deamino-NAD+ + Diphosphate  (cytosol)
   Genes: 1169262.3.1473_4.peg

7. NAD synthase (nh3), EC 6.3.1.5, 6.3.5.1
   ATP + Deamino-NAD+ + Ammonium -> AMP + proton + Nicotinamide adenine dinucleotide + Diphosphate  (cytosol)
   Genes: 1169262.3.1856.peg

8. Nicotinate-nucleotide dimethylbenzimidazole phosphoribosyltransferase, EC 2.4.2.21
   5,6-Dimethylbenzimidazole + Nicotinate D-ribonucleotide -> N1-(5-Phospho-alpha-D-ribosyl)-5,6-dimethylbenzimidazole + proton + Nicotinate  (cytosol)

9. nucleotide phosphatase, EC 2.4.2.1
   proton + Nicotinate + alpha-D-Ribose 1-phosphate <-> Nicotinate D-ribonucleoside + hydrogenphosphate  (cytosol)
   Genes: WUY_RS04450 or WUY_RS14425

10. Nicotinate D-Ribonucleotide Phosphohydrolase, EC 3.1.3.-, 3.1.3.5
   Water + Nicotinate D-ribonucleotide -> Nicotinate D-ribonucleoside + hydrogenphosphate  (cytosol)
   Genes: WUY_RS17360